Cardiolipin Biosynthesis CL(a-15:0/18:2(9Z,11Z)/19:0/a-21:0) (SMP0702076)

Organism: Rattus norvegicus
Category: Metabolite Pathway / Metabolic
Propagated by homology from SMP0241977

Summary:
Cardiolipin (CL) is an important component of the inner mitochondrial membrane where it constitutes about 20% of the total lipid composition. It is essential for the optimal function of numerous enzymes that are involved in mitochondrial energy metabolism (Wikipedia). Cardiolipin biosynthesis occurs mainly in the mitochondria, but there also exists an alternative synthesis route for CDP-diacylglycerol that takes place in the endoplasmic reticulum. This second route may supplement this pathway. All membrane-localized enzymes are coloured dark green in the image. First, dihydroxyacetone phosphate (or glycerone phosphate) from glycolysis is used by the cytosolic enzyme glycerol-3-phosphate dehydrogenase [NAD(+)] to synthesize sn-glycerol 3-phosphate. Second, the mitochondrial outer membrane enzyme glycerol-3-phosphate acyltransferase esterifies an acyl-group to the sn-1 position of sn-glycerol 3-phosphate to form 1-acyl-sn-glycerol 3-phosphate (lysophosphatidic acid or LPA). Third, the enzyme 1-acyl-sn-glycerol-3-phosphate acyltransferase converts LPA into phosphatidic acid (PA or 1,2-diacyl-sn-glycerol 3-phosphate) by esterifying an acyl-group to the sn-2 position of the glycerol backbone. PA is then transferred to the inner mitochondrial membrane to continue cardiolipin synthesis. Fourth, magnesium-dependent phosphatidate cytidylyltransferase catalyzes the conversion of PA into CDP-diacylglycerol. Fifth, CDP-diacylglycerol--glycerol-3-phosphate 3-phosphatidyltransferase synthesizes phosphatidylglycerophosphate (PGP). Sixth, phosphatidylglycerophosphatase and protein-tyrosine phosphatase dephosphorylates PGP to form phosphatidylglycerol (PG). Last, cardiolipin synthase catalyzes the synthesis of cardiolipin by transferring a phosphatidyl group from a second CDP-diacylglycerol to PG. It requires a divalent metal cation cofactor.

References:
PMID 15057822, PMID 22673903, PMID 15489334, PMID 15632090